One subsystem of Path2Models BMID000000141982, a genome-scale metabolic model of Wolinella succinogenes (strain ATCC 29543 / DSM 1740 / LMG 7466 / NCTC 11488 / FDC 602W): 17 reactions and 27 genes.
The model assigns no subsystems; reactions are grouped by the KEGG pathway of their KEGG reaction, so a group may be only a fragment of its pathway. Arrows are two-way because the pipeline did not curate directions.

reaction | equation | compartment | EC | gene rule | PMID
D-fructose-1,6-bisphosphate D-glyceraldehyde-3-phosphate-lyase (glycerone-phosphate-forming) | D-fructofuranose 1,6-bisphosphate(4-) <=> D-glyceraldehyde 3-phosphate + glycerone phosphate | intracellular | 4.1.2.13 | WS1280 | -
ATP:D-fructose-6-phosphate 1-phosphotransferase | H(+) + D-fructofuranose 1,6-bisphosphate(4-) + ADP <=> ATP + beta-D-fructofuranose 6-phosphate(2-) | intracellular | 2.7.1.11 | WS1028 or WS0218 | -
D-Fructose-1,6-bisphosphate 1-phosphohydrolase | H2O + D-fructofuranose 1,6-bisphosphate(4-) <=> beta-D-fructofuranose 6-phosphate(2-) + phosphate | intracellular | 3.1.3.11 | WS0218 or WS1028 | -
Acetate:CoA ligase (AMP-forming) | diphosphate(3-) + AMP + acetyl-CoA(4-) <=> CoA + acetate + ATP | intracellular | 6.2.1.1 | WS0595 | -
O-phospho-L-serine phosphohydrolase | H2O + O-phospho-L-serine <=> L-serine + phosphate | intracellular | 3.1.3.2, 3.1.3.26, 3.1.3.3, 3.1.3.8 | WS2081 | -
5,10-Methylenetetrahydrofolate:glycine hydroxymethyltransferase | (6R)-5,10-methylenetetrahydrofolate + H2O + glycine <=> L-serine + (6S)-5,6,7,8-tetrahydrofolate | intracellular | 2.1.2.1 | WS0085 | -
5,10-methylenetetrahydromethanopterin:glycine hydroxymethyltransferase | H2O + glycine + 5,10-methylenetetrahydromethanopterin(3-) <=> L-serine + 5,6,7,8-tetrahydromethanopterin(3-) | intracellular | 2.1.2.-, 2.1.2.1 | WS0085 | -
L-Serine:glyoxylate aminotransferase | L-serine + glyoxylate <=> glycine + 3-hydroxypyruvate | intracellular | 2.6.1.45 | WS0085 | -
phosphate:oxaloacetate carboxy-lyase (adding phosphate;phosphoenolpyruvate-forming) | H(+) + oxaloacetate + phosphate <=> CO(2) + H2O + phosphoenolpyruvate | intracellular | 4.1.1.31 | WS1877 | -
pyruvate:ferredoxin 2-oxidoreductase (CoA-acetylating) | H(+) + CO(2) + reduced ferredoxin + acetyl-CoA(4-) <=> CoA + oxidized ferredoxin + pyruvate | intracellular | 1.2.7.-, 1.2.7.1 | WS2128 or WS2130 or WS2131 or WS2132 | -
ATP:pyruvate,water phosphotransferase | H2O + pyruvate + ATP <=> 2 H(+) + AMP + phosphoenolpyruvate + phosphate | intracellular | 2.7.9.2 | WS0826 | -
2-phospho-D-glycerate hydro-lyase (phosphoenolpyruvate-forming) | H2O + phosphoenolpyruvate <=> 2-phospho-D-glycerate | intracellular | 4.2.1.11 | WS1494 | -
2-Phospho-D-glycerate 2,3-phosphomutase | 3-phospho-D-glycerate <=> 2-phospho-D-glycerate | intracellular | 5.4.2.1, 5.4.2.4 | WS2039 | -
Formate:NAD+ oxidoreductase | formate + NAD(+) <=> NADH(2-) + CO(2) | intracellular | 1.2.1.2 | WS0027 or WS0028 or WS0029 or WS0126 or WS0733 or WS0735 or WS0736 or WS1146 or WS1147 or WS1148 or WS0477 | -
formate:NADP+ oxidoreductase | formate + NADP(+) <=> CO(2) + NADPH | intracellular | 1.2.1.2, 1.2.1.43 | WS0477 or WS0027 or WS0028 or WS0029 or WS0126 or WS0733 or WS0735 or WS0736 or WS1146 or WS1147 or WS1148 | -
(S)-malate:NAD+ oxidoreductase | H(+) + NADH(2-) + oxaloacetate <=> NAD(+) + (S)-malate | intracellular | 1.1.1.299, 1.1.1.37, 1.1.1.38 | WS1064 | -
3-Phospho-D-glycerate:NAD+ 2-oxidoreductase | H(+) + NADH(2-) + 3-phospho-hydroxypyruvate <=> 3-phospho-D-glycerate + NAD(+) | intracellular | 1.1.1.95 | WS1313 | -

Subsystem: Methane metabolism